# Cardiolipin Biosynthesis CL(17:0cycw7/15:0cycw5/17:0cycw7/14:0) (SMP0672921)

Organism: Escherichia coli K-12
Category: Metabolite Pathway / Metabolic
Propagated by homology from SMP0641508

## Summary
Phospholipids are membrane components in E. coli. The major phospholipids of E. coli are phosphatidylethanolamine, phosphatidylglycerol, and cardiolipin. All phospholipids contain sn-glycerol-3-phosphate esterified with fatty acids at the sn-1 and sn-2 positions. The reaction starts from a glycerone phosphate (dihydroxyacetone phosphate) produced in glycolysis. The glycerone phosphate is transformed into an sn-glycerol 3-phosphate (glycerol 3 phosphate) by NADPH-driven glycerol-3-phosphate dehydrogenase. sn-Glycerol 3-phosphate is transformed to a 1-acyl-sn-glycerol 3-phosphate (lysophosphatidic acid). This can be achieved by an sn-glycerol-3-phosphate acyltransferase that interacts either with a long-chain acyl-CoA or with an acyl-[acp]. The 1-acyl-sn-glycerol 3-phosphate is transformed into a 1,2-diacyl-sn-glycerol 3-phosphate (phosphatidic acid) through a 1-acylglycerol-3-phosphate O-acyltransferase. This compound is then converted into a CPD-diacylglycerol through a CTP phosphatidate cytididyltransferase. CPD-diacylglycerol can be transformed either into an L-1-phosphatidylserine or an L-1-phosphatidylglycerol-phosphate through a phosphatidylserine synthase or a phosphatidylglycerophosphate synthase, respectively. The L-1-phosphatidylserine transforms into L-1-phosphatidylethanolamine through a phosphatidylserine decarboxylase. On the other hand, L-1-phosphatidylglycerol-phosphate gets transformed into an L-1-phosphatidyl-glycerol through a phosphatidylglycerophosphatase. These 2 products combine to produce a cardiolipin and an ethanolamine. The L-1 phosphatidyl-glycerol can also interact with cardiolipin synthase resulting in a glycerol and a cardiolipin.

## References
PMID 8041620, PMID 9278503, PMID 16738553, PMID 10074094, PMID 6251087, PMID 6997313, PMID 1557036, PMID 2995358, PMID 2002065, PMID 9205837, PMID 3042771, PMID 7610040, PMID 2846511, PMID 8940025, PMID 9097039, PMID 2846510, PMID 8905232